Alanine and Aspartate Metabolism in Escherichia coli str. K-12 substr. MG1655
Subsystem of Saccha (anicetdji/metabolic-modelling), a genome-scale metabolic model of Escherichia coli str. K-12 substr. MG1655. It holds 9 reactions and 13 genes.
The model file names no subsystems; reactions are grouped by the subsystem or pathway that their identifiers have in BiGG, VMH, KEGG or MetaCyc, so a group may be only a fragment of its pathway.

1. Alanine racemase (ALAR), EC 5.1.1.1
   L-Alanine <=> D-Alanine  (cytosol)
   Genes: dadX [b1190] or alr [b4053]

2. D-Amino acid dehydrogenase (DAAD), EC 1.4.99.1
   D-Alanine + FAD + H2O => FADH2 + Ammonium + Pyruvate  (cytosol)
   Genes: dadA [b1189]

3. L-alanine transaminase (ALATA_L), EC 2.6.1.2
   2-Oxoglutarate + L-Alanine <=> L-Glutamate + Pyruvate  (cytosol)
   Genes: alaA [b2290] or alaC [b2379]

4. Aspartate transaminase (ASPTA), EC 2.6.1.1
   2-Oxoglutarate + L-Aspartate <=> L-Glutamate + Oxaloacetate  (cytosol)
   Genes: aspC [b0928] or tyrB [b4054]

5. L-asparaginase (ASNNpp), EC 3.5.1.1, 3.5.1.38, 3.5.5.4
   L-Asparagine + H2O => L-Aspartate + Ammonium  (periplasm)
   Genes: ansB [b2957]

6. L-asparaginase (ASNN), EC 3.5.1.1, 3.5.1.38, 3.5.5.4
   L-Asparagine + H2O => L-Aspartate + Ammonium  (cytosol)
   Genes: ansA [b1767] or iaaA [b0828]

7. Asparagine synthase (glutamine-hydrolysing) (ASNS1), EC 6.3.5.4
   L-Aspartate + ATP + L-Glutamine + H2O => AMP + L-Asparagine + L-Glutamate + H+ + Diphosphate  (cytosol)
   Genes: asnB [b0674]

8. Asparagine synthetase (ASNS2), EC 6.3.1.1, 6.3.5.4
   L-Aspartate + ATP + Ammonium => AMP + L-Asparagine + H+ + Diphosphate  (cytosol)
   Genes: asnA [b3744] or asnB [b0674]

9. L-aspartase (ASPT), EC 4.3.1.1
   L-Aspartate => Fumarate + Ammonium  (cytosol)
   Genes: aspA [b4139]

Genes: dadX, alr, alaA, alaC, ansA, iaaA, ansB, asnB, asnA, aspA, aspC, tyrB, dadA